Styrene degradation - Shewanella baltica OS185
KEGG pathway sbm00643
Organism: Shewanella baltica OS185 (Prokaryotes > Bacteria > other Gammaproteobacteria > Shewanella)
Genes are placed on KEGG's reference pathway by orthology. The organism may not use every step.
Class: Metabolism > Xenobiotics biodegradation and metabolism

Reactions
* Homogentisate => 4-Maleylacetoacetate. Homogentisate + Oxygen <=> 4-Maleylacetoacetate (R02519, EC 1.13.11.5). Catalysed by homogentisate 1,2-dioxygenase: Shew185_2653.
* 4-Maleylacetoacetate <=> 4-Fumarylacetoacetate (R03181, EC 5.2.1.2). Catalysed by maleylacetoacetate isomerase: Shew185_1483.
* 4-Fumarylacetoacetate => Fumarate + Acetoacetate. Acetoacetate + Fumarate <=> 4-Fumarylacetoacetate + H2O (R01364, EC 3.7.1.2). Catalysed by fumarylacetoacetate (FAA) hydrolase: Shew185_1482.
* Acrylamide => Acrylic acid. Acrylic acid + Ammonia <=> Acrylamide + H2O (R05551, EC 3.5.1.4). Catalysed by amidase: Shew185_3140.
* 2-Phenylacetamide => Phenylacetic acid. 2-Phenylacetamide + H2O <=> Phenylacetic acid + Ammonia (R02540, EC 3.5.1.4). Catalysed by amidase: Shew185_3140.
